# Cardiolipin Biosynthesis CL(i-13:0/i-22:0/i-15:0/i-12:0) (SMP0060347, PW061297)

Organism: Homo sapiens
Category: Disease

## Description
Cardiolipin (CL) is an important component of the inner mitochondrial membrane where it constitutes about 20% of the total lipid composition. It is essential for the optimal function of numerous enzymes that are involved in mitochondrial energy metabolism. (Wikipedia) Cardiolipin biosynthesis occurs mainly in the mitochondria, but there also exists an alternative synthesis route for CDP-diacylglycerol that takes place in the endoplasmic reticulum. This second route may supplement this pathway. All membrane-localized enzymes are coloured dark green in the image. First, dihydroxyacetone phosphate (or glycerone phosphate) from glycolysis is used by the cytosolic enzyme glycerol-3-phosphate dehydrogenase [NAD(+)] to synthesize sn-glycerol 3-phosphate. Second, the mitochondrial outer membrane enzyme glycerol-3-phosphate acyltransferase esterifies an acyl-group to the sn-1 position of sn-glycerol 3-phosphate to form 1-acyl-sn-glycerol 3-phosphate (lysophosphatidic acid or LPA). Third, the enzyme 1-acyl-sn-glycerol-3-phosphate acyltransferase converts LPA into phosphatidic acid (PA or 1,2-diacyl-sn-glycerol 3-phosphate) by esterifying an acyl-group to the sn-2 position of the glycerol backbone. PA is then transferred to the inner mitochondrial membrane to continue cardiolipin synthesis. Fourth, magnesium-dependent phosphatidate cytidylyltransferase catalyzes the conversion of PA into CDP-diacylglycerol. Fifth, CDP-diacylglycerol--glycerol-3-phosphate 3-phosphatidyltransferase synthesizes phosphatidylglycerophosphate (PGP). Sixth, phosphatidylglycerophosphatase and protein-tyrosine phosphatase dephosphorylates PGP to form phosphatidylglycerol (PG). Last, cardiolipin synthase catalyzes the synthesis of cardiolipin by transferring a phosphatidyl group from a second CDP-diacylglycerol to PG. It requires a divalent metal cation cofactor. Newly synthesized cardiolipins undergo remodeling, a process carried out by the enzyme tafazzin. A mutated tafazzin gene disrupts this post-synthetic remodeling and causes Barth syndrome (BTHS), an X-linked human disease (PMID: 16973164). BTHS patients seem to lack acyl specificity and consequently, many potential cardiolipin species can exist (PMID: 16226238).

## Reactions
1. NADH + Dihydroxyacetone phosphate + Hydrogen Ion => NAD + Glycerol 3-phosphate; catalysed by Glycerol-3-phosphate dehydrogenase [NAD(+)], cytoplasmic (GPD1)
2. Isotridecanoyl-CoA + Glycerol 3-phosphate => Coenzyme A + LPA(i-13:0/0:0); catalysed by Glycerol-3-phosphate acyltransferase 1, mitochondrial (GPAM)
3. LPA(i-13:0/0:0) + Isodocosanoyl-CoA => Coenzyme A + PA(i-13:0/i-22:0); catalysed by 1-acyl-sn-glycerol-3-phosphate acyltransferase epsilon (AGPAT5)
4. Cytidine triphosphate + PA(i-13:0/i-22:0) => CDP-DG(i-13:0/i-22:0) + Pyrophosphate; catalysed by Phosphatidate cytidylyltransferase 2 (CDS2); EC 2.7.7.41
5. CDP-DG(i-13:0/i-22:0) + Glycerol 3-phosphate => Cytidine monophosphate + PGP(i-13:0/i-22:0); catalysed by CDP-diacylglycerol--glycerol-3-phosphate 3-phosphatidyltransferase, mitochondrial (PGS1); EC 2.7.8.5
6. Water + PGP(i-13:0/i-22:0) => PG(i-13:0/i-22:0) + Phosphate; catalysed by Phosphatidylglycerophosphatase and protein-tyrosine phosphatase 1 (PTPMT1)
7. PG(i-13:0/i-22:0) + CDP-DG(i-15:0/i-12:0) => Cytidine monophosphate + CL(i-13:0/i-22:0/i-15:0/i-12:0); catalysed by Cardiolipin synthase (CRLS1)

## Linked pathways
Glycolysis via Dihydroxyacetone phosphate

## Proteins
Phosphatidate cytidylyltransferase 2 (CDS2, O95674); Cardiolipin synthase (CRLS1, Q9UJA2); CDP-diacylglycerol--glycerol-3-phosphate 3-phosphatidyltransferase, mitochondrial (PGS1, Q32NB8); Glycerol-3-phosphate acyltransferase 1, mitochondrial (GPAM, Q9HCL2); Glycerol-3-phosphate dehydrogenase [NAD(+)], cytoplasmic (GPD1, P21695); Phosphatidylglycerophosphatase and protein-tyrosine phosphatase 1 (PTPMT1, Q8WUK0); 1-acyl-sn-glycerol-3-phosphate acyltransferase epsilon (AGPAT5, Q9NUQ2)

## Metabolites
CDP-DG(i-13:0/i-22:0); CDP-DG(i-15:0/i-12:0); CL(i-13:0/i-22:0/i-15:0/i-12:0); Coenzyme A; Cytidine monophosphate; Cytidine triphosphate; Dihydroxyacetone phosphate; Glycerol 3-phosphate; Hydrogen Ion; Isodocosanoyl-CoA; Isotridecanoyl-CoA; LPA(i-13:0/0:0); NAD; NADH; PA(i-13:0/i-22:0); PG(i-13:0/i-22:0); PGP(i-13:0/i-22:0); Phosphate; Pyrophosphate; Water

## References
PMID 16678169, PMID 21173190, PMID 22409430, PMID 18238778, PMID 16460752, PMID 24549054, PMID 7772607, PMID 14702039, PMID 17974005